Reactions with no subsystem in Clostridium clariflavum DSM 19732
Subsystem of EMBL GEMs Clostridium clariflavum DSM 19732, a genome-scale metabolic model of Clostridium clariflavum DSM 19732. It holds 18 reactions and 24 genes.

- Nicotinamide adenine dinucleotide phosphate + Butanol → Butanal + H+ + Nicotinamide adenine dinucleotide phosphate - reduced in the cytosol. Alcohol dehydrogenase (butanol) NADP depnedent (EC 1.1.1, 1.1.1.-, 1.1.1.1), encoded by WP_027621367.1.
- Arsenate + Reduced thioredoxin → Arsenite + H2O + Oxidized thioredoxin in the cytosol. Arsenate reductase (thioredoxin) (EC 1.20.4.4), encoded by WP_014253603.1.
- L-Homocysteine + L-Serine → H2O + L Cystathionine in the cytosol. Cystathionine b synthase, no gene assigned.
- H2O + L Cystathionine → 2-Oxobutanoate + L-Cysteine + Ammonium in the cytosol. Cystathionine g lyase, encoded by WP_014256449.1.
- L-Cysteine + H+ + Nicotinamide adenine dinucleotide phosphate - reduced → L-Alanine + Hydrogen sulfide + Nicotinamide adenine dinucleotide phosphate in the cytosol. Cysteine lyase (nadph), encoded by WP_014254816.1.
- 0.000215957 10-Formyltetrahydrofolate + 0.497466 L-Alanine + 0.000215957 S-Adenosyl-L-methionine + 0.286451 L-Arginine + 0.233442 L-Asparagine + 0.233442 L-Aspartate + 52.4155 ATP + 0.00504062 Calcium + 0.00504062 Chloride + 0.000557809 Coenzyme A + 9.68419e-05 Co2+ + 0.129292 CTP + 0.000686609 Cu2+ + 0.0886878 L-Cysteine + 0.0253397 DATP + 0.0261638 DCTP + 0.0261638 DGTP + 0.0253397 DTTP + 0.000215957 Flavin adenine dinucleotide oxidized + 0.00650293 Fe2+ + 0.00756142 Fe3+ + 0.254849 L-Glutamine + 0.254849 L-Glutamate + 0.59329 Glycine + 0.208303 GTP + 47.0666 H2O + 0.0917461 L-Histidine + 0.281354 L-Isoleucine + 0.189029 Potassium + 0.436303 L-Leucine + 0.332324 L-Lysine + 0.148832 L-Methionine + 0.00840103 Magnesium + 0.000215957 5,10-Methylenetetrahydrofolate + 0.000669178 Mn2+ + 9.68419e-05 Menaquinol 8 + 0.00177318 Nicotinamide adenine dinucleotide + 0.000432883 Nicotinamide adenine dinucleotide phosphate + 0.179414 L-Phenylalanine + 0.214074 L-Proline + 0.000215957 Pyridoxal 5'-phosphate + 0.000215957 Riboflavin + 0.208977 L-Serine + 0.004201 Sulfate + 0.000215957 5,6,7,8-Tetrahydrofolate + 0.000215957 Thiamine diphosphate + 0.245675 L-Threonine + 0.0550478 L-Tryptophan + 0.133541 L-Tyrosine + 0.0968419 Undecaprenyl-diphospho-N-acetylmuramoyl-(N-acetylglucosamine)-L-ala-D-glu-meso-2,6-diaminopimeloyl-D-ala-D-ala + 0.139553 UTP + 0.409798 L-Valine + 0.000330231 Zinc → 52.2462 ADP + 52.2462 H+ + 52.242 Phosphate + 0.749462 Diphosphate in the cytosol. Biomass reaction, no gene assigned.
- 2 Reduced glutathione + S-Sulfo-L-cysteine ⇌ L-Cysteine + Oxidized glutathione + H+ + Sulfite in the cytosol. SCYSSL, no gene assigned.
- Glutaredoxin (oxidized) + 2 Reduced glutathione → Glutaredoxin (reduced) + Oxidized glutathione in the cytosol. Glutaredoxin reductase (EC 1.8.4.2), encoded by WP_027621785.1.
- 5-Formamido-1-(5-phospho-D-ribosyl)imidazole-4-carboxamide → H2O + IMP in the cytosol. IMP cyclohydrolase (EC 3.5.4.10), encoded by WP_014256141.1.
- (S)-2-Acetolactate + H+ + Nicotinamide adenine dinucleotide phosphate - reduced → (R)-2,3-Dihydroxy-3-methylbutanoate + Nicotinamide adenine dinucleotide phosphate in the cytosol. Acetohydroxy acid isomeroreductase (EC 1.1.1.86), encoded by WP_014257069.1.
- H+ + Nicotinamide adenine dinucleotide - reduced + O2 → Hydrogen peroxide + Nicotinamide adenine dinucleotide in the cytosol. NADH oxidase (EC 1.6.3.3), encoded by WP_014256432.1 and WP_014256433.1.
- 3-Phospho-D-glyceroyl phosphate + ADP ⇌ 3-Phospho-D-glycerate + ATP in the cytosol. Phosphoglycerate kinase, encoded by WP_014254443.1.
- 2 S-Adenosyl-L-methionine + Coproporphyrinogen III + 2 Nicotinamide adenine dinucleotide phosphate - reduced + 2 Ferredoxin (oxidized form 4:2) → 2 CO2 + 2 5'-Deoxyadenosine + 2 H+ + 2 L-Methionine + 2 Nicotinamide adenine dinucleotide phosphate + Protoporphyrinogen IX + 2 Ferredoxin (reduced form 4:2) in the cytosol. Oxygen Independent coproporphyrinogen-III oxidase, encoded by WP_014255875.1.
- H+ + Nicotinamide adenine dinucleotide - reduced + 2 Nicotinamide adenine dinucleotide phosphate + Ferredoxin (reduced form 4:2) → Nicotinamide adenine dinucleotide + 2 Nicotinamide adenine dinucleotide phosphate - reduced + Ferredoxin (oxidized form 4:2) in the cytosol. Ferredoxin : nadp reductase, encoded by WP_014253474.1.
- Coenzyme A + Pyruvate + Ferredoxin (oxidized form 4:2) ⇌ Acetyl-CoA + CO2 + H+ + Ferredoxin (reduced form 4:2) in the cytosol. Pyruvate synthase, encoded by WP_041715405.1 or (WP_014255829.1 and WP_014255830.1 and WP_014255831.1 and WP_014255832.1).
- 16 ATP + 16 H2O + 4 Ferredoxin (reduced form 4:2) + Nitrogen → 16 ADP + 6 H+ + H2 + 2 Ammonium + 16 Phosphate + 4 Ferredoxin (oxidized form 4:2) in the cytosol. Nitrogenase, encoded by (WP_014254533.1 and WP_014254536.1 and WP_014254537.1) or (WP_014254533.1 and WP_014254536.1 and WP_014255311.1) or (WP_014254533.1 and WP_014254537.1 and WP_014256747.1) or (WP_014254533.1 and WP_014255311.1 and WP_014256747.1) or (WP_014254536.1 and WP_014254537.1 and WP_014255313.1) or (WP_014254536.1 and WP_014255311.1 and WP_014255313.1) or (WP_014254537.1 and WP_014255313.1 and WP_014256747.1) or (WP_014255311.1 and WP_014255313.1 and WP_014256747.1).
- L-Glutamate + Mercaptopyruvate → 2-Oxoglutarate + L-Cysteine in the cytosol. Cysteine transaminase irreversible (EC 2.6.1.3), no gene assigned.
- LL-2,6-Diaminoheptanedioate + 2-Oxoglutarate → L-Glutamate + H+ + H2O + 2,3,4,5-Tetrahydrodipicolinate in the cytosol. LL-diaminopimelate aminotransferase (EC 2.6.1.83), encoded by WP_014256321.1.

Genes: WP_027621367.1, WP_014253603.1, WP_014255875.1, WP_014254816.1, WP_014256449.1, WP_014256321.1, WP_014253474.1, WP_027621785.1, WP_014256141.1, WP_014257069.1, WP_014254533.1, WP_014254536.1, WP_014254537.1, WP_014255311.1, WP_014256747.1, WP_014255313.1, WP_014256432.1, WP_014256433.1, WP_014254443.1, WP_041715405.1, WP_014255829.1, WP_014255830.1, WP_014255831.1, WP_014255832.1